One subsystem of Model Exported from COBRA Toolbox (hongzhonglu/yeast_GEM_multi_omics_analysis), a genome-scale metabolic model of Saccharomyces cerevisiae S288C: 10 reactions and 7 genes.

1. aldehyde dehydrogenase (tryptophol, NAD)
   H+ + indol-3-ylacetaldehyde + NADH -> NAD + tryptophol  (cytoplasm)
   Genes: ADH5 or SFA1 or ADH1

2. aldehyde dehydrogenase (tryptophol, NAD)
   H+ + indol-3-ylacetaldehyde + NADH -> NAD + tryptophol  (cytoplasm)
   Genes: ADH4 or ADH3

3. formaldehyde dehydrogenase
   formaldehyde + glutathione + NAD -> H+ + NADH + S-formylglutathione  (cytoplasm)
   Genes: SFA1

4. tyrosine transaminase
   3-(4-hydroxyphenyl)pyruvate + L-glutamate <-> 2-oxoglutarate + L-tyrosine  (cytoplasm)
   Genes: ARO8

5. tyrosine transaminase
   3-(4-hydroxyphenyl)pyruvate + L-glutamate -> 2-oxoglutarate + L-tyrosine  (cytoplasm)
   Genes: AAT2

6. acid phosphatase / phosphotransferase
   H2O + O(4)-phospho-L-tyrosine -> L-tyrosine + phosphate  (cytoplasm)

7. 4-Hydroxyphenylpyruvate:oxygen oxidoreductase (hydroxylating,decarboxylating)
   3-(4-hydroxyphenyl)pyruvate + oxygen -> CO2 + homogentisate  (cytoplasm)

8. Homogentisate:oxygen 1,2-oxidoreductase (decyclizing)
   oxygen + homogentisate -> H+ + 4-maleylacetoacetate  (cytoplasm)

9. 4-Maleylacetoacetate cis-trans-isomerase
   4-maleylacetoacetate -> 4-fumarylacetoacetate  (cytoplasm)

10. 4-fumarylacetoacetate fumarylhydrolase
   H2O + 4-fumarylacetoacetate -> fumarate + H+ + acetoacetate  (cytoplasm)

Genes: ADH5, SFA1, ADH1, ADH4, ADH3, ARO8, AAT2

Subsystem: Tyrosine metabolism